VYCS01-draft (chinnyy/Gapseq_sponge_MAGs): assimilatory sulfate reduction III
Organism: an organism or community that the file does not name
5 reactions and 3 genes.

1. ATP:sulfate adenylyltransferase, EC 2.7.7.4
   ATP + Sulfate <-> PPi + APS  (cytosol)
   Genes: contig_1_422709_421585
   KEGG R00529; MetaNetX MNXR104240

2. AMP,sulfite:thioredoxin-disulfide oxidoreductase(adenosine-5'-phosphosulfate-forming), EC 1.8.4.10
   APS + trdrd -> H+ + AMP + Sulfite + trdox  (cytosol)
   Genes: contig_1_423386_422721
   KEGG R07176; MetaNetX MNXR95901

3. hydrogen-sulfide:NADP+ oxidoreductase, EC 1.8.1.2
   3 H+ + 3 NADPH + Sulfite -> 3 H2O + 3 NADP + H2S  (cytosol)
   Genes: contig_1_41075_42853
   KEGG R00858; MetaNetX MNXR104650

4. Hydrogen selenide:NADP+ oxidoreductase, EC 1.8.1.2
   3 H2O + 4 NADP + Selenide <-> 2 H+ + 4 NADPH + Selenite  (cytosol)
   Genes: contig_1_41075_42853

5. ATP:selenate adenylyltransferase, EC 2.7.7.4
   ATP + Selenate -> H+ + PPi + Adenylylselenate  (cytosol)
   Genes: contig_1_422709_421585
   KEGG R04929; MetaNetX MNXR109227

Genes: contig_1_422709_421585, contig_1_41075_42853, contig_1_423386_422721